One subsystem of iECO111_1330 (pascalaldo/bigg_models_data), a genome-scale metabolic model of an organism or community that the file does not name: 173 reactions.
The model file names no subsystems; reactions are grouped by the subsystem or pathway that their identifiers have in BiGG, VMH, KEGG or MetaCyc, so a group may be only a fragment of its pathway.

Boundary reactions, cytosol, leaves the system: 5'-deoxyribose; S-Adenosyl-4-methylthio-2-oxobutanoate.
Boundary reactions, extracellular space, leaves the system: 1,5-Diaminopentane; 2-Dehydro-3-deoxy-D-gluconate; 4-Aminobutanoate; 4-Hydroxyphenylacetaldehyde; Acetate; Acetoacetate; Acetaldehyde; N-Acetyl-D-galactosamine; N-Acetyl-D-glucosamine; N-Acetyl-D-mannosamine; N-Acetylneuraminate; Adenine; Adenosine; Adenosylcobalamin; 2-Oxoglutarate; D-Alanyl-D-alanine; Allantoin; AMP; Arbutin; arsenite; Biotin; Butyrate (n-C4:0); butanesulfonate; Cobinamide; Cadmium; Cys-Gly; Choline; N,N'-diacetylchitobiose; Citrate; CMP; L-Carnitine; Cytosine; Cyanate; Cytidine; Deoxycytidine; Dodecanoate (n-C12:0); Deoxyguanosine; Deoxyinosine; Dimethyl sulfide; Dimethyl sulfoxide; Dopamine; dTMP; Deoxyuridine; Ethanolamine; ethanesulfonate; Ethanol; Formaldehyde; Ferrichrome; Formate; D-Fructose; D-Fructuronate; Fumarate; D-Glucose 6-phosphate; D-Galactose; Galactitol; D-Galacturonate; D-Glucosamine; gamma-butyrobetaine; D-Gluconate; D-Glucarate; D-Glucuronate; Glycine; Glycine betaine; Glycerol; Glycerol 3-phosphate; Glycolate; Guanosine; Oxidized glutathione; Reduced glutathione; GTP; Guanine; H2; Hydrogen peroxide; Hydrogen sulfide; Hexadecanoate (n-C16:0); Hg2+; Hypoxanthine; Indole; myo-Inositol; Inosine; Isethionic acid; Lactose; Maltose; Maltohexaose; Maltotriose; D-Mannose; D-Mannose 6-phosphate; Melibiose; Methanol; D-Mannitol; methanesulfonate; Nitrous oxide; Nicotinate; NMN; Nitric oxide; Nitrite; Nitrate; octadecanoate (n-C18:0); octadecenoate (n-C18:1); Ornithine; Orotate; Phenethylamine; Protoheme; Propionate (n-C3:0); Propanal; Phenylpropanoate; Phosphonate; Putrescine; Pyridoxamine; Pyridoxal; Pyridoxine; Pyruvate; L-Rhamnose; Shikimate; Sulfite; Spermidine; Succinate; Sucrose; sulfoacetate; Taurine; Thiamin; Thymine; Thymidine; trimethylamine; Trimethylamine N-oxide; Trehalose; Thiosulfate; tetradecanoate (n-C14:0); Tyramine; Uracil; Urea; Uridine; Xanthine; Xanthosine; 4-Hydroxyphenylacetate; 4-Aminobenzoate; cis-Aconitate; Tetrathionate; Oxaloacetate; 2-Deoxy-D-ribose; (R,R)-2,3-Butanediol; Diacetyl; cellobiose; Benzoate; 1,3-Propanediol; Phenylacetic acid; Salicin; D Galactosamine; Raffinose.
Boundary reactions, extracellular space, both ways: Calcium; Cob(I)alamin; Chloride; CO2; Co2+; Cu2+; Fe2+; Fe3+; H+; H2O; potassium; magnesium; Mn2+; Molybdate; Sodium; Ammonium; nickel; O2; Phosphate; Selenate; Sulfate; Zinc.

Subsystem: Exchange/demand reaction